Lactobacillus agilis strain UMNLA3 (Tjmoutinho/Lactobacillus), a genome-scale metabolic model of Ligilactobacillus agilis: subsystems with one or two reactions
The model file names no subsystems; reactions are grouped by the subsystem or pathway that their identifiers have in BiGG, VMH, KEGG or MetaCyc, so a group may be only a fragment of its pathway.

Limonene and pinene degradation
- H2O + NAD + trans-2-Methyl-5-isopropylhexa-2,5-dienal <-> NADH + 2 H+ + trans-2-Methyl-5-isopropylhexa-2,5-dienoic acid in the cytosol. trans-2-Methyl-5-isopropylhexa-2,5-dienal dehydrogenase (EC 1.2.1.-), encoded by 1601_._12_._peg_._1825.
- H2O + NAD + cis-2-Methyl-5-isopropylhexa-2,5-dienal <-> NADH + 2 H+ + cis-2-Methyl-5-isopropylhexa-2,5-dienoic acid in the cytosol. cis-2-Methyl-5-isopropylhexa-2,5-dienal dehydrogenase (EC 1.2.1.-), encoded by 1601_._12_._peg_._1825.

S-adenosyl-L-methionine cycle I
- S-Ribosylhomocysteine -> Homocysteine + 4-5-dihydroxy-2-3-pentanedione in the cytosol. S-ribosylhomocysteine lyase (EC 4.4.1.21), encoded by 1601_._12_._peg_._1559 or 1601_._12_._peg_._341.

superpathway of purines degradation in plants
- H2O + H+ + Guanosine <-> NH3 + Xanthosine in the cytosol. Guanosine aminohydrolase (EC 3.5.4.15), encoded by 1601_._12_._peg_._2091.

glycerol-3-phosphate to cytochrome bo oxidase electron transfer
- Glycerol-3-phosphate + Ubiquinone-8 -> Glycerone-phosphate + Ubiquinol-8 in the cytosol. sn-glycerol 3-phosphate:ubiquinone-8 oxidoreductase (EC 1.1.5.3, 1.1.99.5), encoded by 1601_._12_._peg_._1192.
- Glycerol-3-phosphate + 2-Demethylmenaquinone 8 -> Glycerone-phosphate + 2-Demethylmenaquinol 8 in the cytosol. anaerobic glycerol-3-phosphate dehydrogenase (EC 1.1.5.3, 1.1.99.5), encoded by 1601_._12_._peg_._1192.

(aminomethyl)phosphonate degradation
- H2O + PPi -> 2 Phosphate + H+ in the cytosol. diphosphate phosphohydrolase (EC 3.6.1.1), encoded by 1601_._12_._peg_._2082.

beta-Alanine metabolism
- H2O + N-Acetyl-beta-alanine <-> Acetate + beta-Alanine in the cytosol. N-Acetyl-beta-alanine amidohydrolase (EC 3.5.1.21), encoded by 1601_._12_._peg_._2186.
- beta-Alanyl-CoA <-> NH3 + Acrylyl-CoA in the cytosol. beta-alanyl-CoA ammonia-lyase (acryloyl-CoA-forming) (EC 4.3.1.6), encoded by 1601_._12_._peg_._1443.

Phosphonate and phosphinate metabolism
- CTP + Ciliatine <-> PPi + H+ + CMPciliatine in the cytosol. CTP:ethanolamine-phosphate cytidylyltransferase (EC 2.7.7.14), encoded by 1601_._12_._peg_._1764.

Inositol phosphate metabolism
- H2O + Inositol 1-phosphate -> Phosphate + L-Inositol in the cytosol. 1D-myo-Inositol 1-phosphate phosphohydrolase (EC 3.1.3.25), encoded by 1601_._12_._peg_._958.
- H2O + Inositol 4-phosphate -> Phosphate + L-Inositol in the cytosol. 1D-myo-Inositol 4-phosphate phosphohydrolase (EC 3.1.3.25), encoded by 1601_._12_._peg_._958.

pyruvate fermentation to opines
- H2O + NAD + beta-Alanopine <-> NADH + Pyruvate + H+ + beta-Alanine in the cytosol. N-(D-1-carboxyethyl)-beta-alanine:NAD+ oxidoreductase (beta-alanine-forming) (EC 1.5.1.26), encoded by 1601_._12_._peg_._1259.

Phenylalanine metabolism
- NAD + CoA + Acetaldehyde <-> NADH + Acetyl-CoA + H+ in the cytosol. acetaldehyde:NAD+ oxidoreductase (CoA-acetylating) (EC 1.2.1.10), encoded by 1601_._12_._peg_._2113.
- 2-Oxoglutarate + L-Phenylalanine <-> L-Glutamate + Phenylpyruvate in the cytosol. L-Phenylalanine:2-oxoglutarate aminotransferase (EC 2.6.1.1, 2.6.1.5, 2.6.1.57), encoded by 1601_._12_._peg_._2095 or 1601_._12_._peg_._2093.

Fatty Acid Degradation
- 2 Acetyl-CoA <-> CoA + Acetoacetyl-CoA in the cytosol. Acetyl-CoA:acetyl-CoA C-acetyltransferase (EC 2.3.1.9), encoded by 1601_._12_._peg_._1359 or 1601_._12_._peg_._1359.
- NAD + 1-Alcohol <-> NADH + H+ + RCHO in the cytosol. primary_alcohol:NAD+ oxidoreductase (EC 1.1.1.1, 1.1.1.71), encoded by 1601_._12_._peg_._1727 or 1601_._12_._peg_._2113 or 1601_._12_._peg_._512.

L-proline biosynthesis II (from arginine)
- H2O + 2 H+ + Citrulline <-> CO2 + NH3 + Ornithine in the cytosol. L-Citrulline N5-carbamoyldihydrolase (EC 3.5.1.20), encoded by 1601_._12_._peg_._1956 or 1601_._12_._peg_._360.

poly(ribitol phosphate) wall teichoic acid biosynthesis I (B. subtilis)
- UDP-N-acetyl-D-mannosamine + Undecaprenyl diphospho N-acetyl-glucosamine <-> UDP + N-Acetyl-beta-D-mannosaminyl-1,4-N-acetyl-D- glucosaminyldiphosphoundecaprenol in the cytosol. UDP-N-acetyl-D-mannosamine:N-acetyl-beta-D-glucosaminyldiphosphoundecaprenol beta-1,4-N-acetylmannosaminyltransferase (EC 2.4.1.187), encoded by 1601_._12_._peg_._2184.

Steroid biosynthesis
- S-Adenosyl-L-methionine + Cycloartenol <-> S-Adenosyl-homocysteine + H+ + 24-Methylenecycloartanol in the cytosol. rxn07312 (EC 2.1.1.41), encoded by 1601_._12_._peg_._1258.
- S-Adenosyl-L-methionine + Zymosterol <-> S-Adenosyl-homocysteine + H+ + Fecosterol in the cytosol. S-Adenosyl-L-methionine:zymosterol C-methyltransferase (EC 2.1.1.41), encoded by 1601_._12_._peg_._1258.

fructan biosynthesis
- 2 Sucrose <-> D-Glucose + 1F-beta-D-Fructosylsucrose in the cytosol. sucrose:sucrose 1'-beta-D-fructosyltransferase (EC 2.4.1.99), encoded by 1601_._12_._peg_._1333.

glycerol degradation I
- Glycerol [cytosol] <-> Glycerol [extracellular]. glycerol transport in/out via diffusion reversible, encoded by 1601_._12_._peg_._1193 or 1601_._12_._peg_._268 or 1601_._12_._peg_._274.

citrate lyase activation
- ATP + Dephospho-CoA <-> Adenine + 2'-(5''-triphosphoribosyl)-3'-dephospho-CoA in the cytosol. ATP:3'-dephospho-CoA 5-triphosphoribosyltransferase (EC 2.4.2.52, 2.7.8.25), encoded by 1601_._12_._peg_._71.

Butirosin and neomycin biosynthesis
- NADH + FMN + 2 H+ -> NAD + FMNH2 in the cytosol. FMNH2:NAD+ oxidoreductase (EC 1.5.1.-, 1.5.1.29, 1.5.1.39), encoded by 1601_._12_._peg_._1721.

Clavulanic acid biosynthesis
- L-Arginine + Glyceraldehyde3-phosphate <-> Phosphate + H+ + L-N2-(2-Carboxyethyl)arginine in the cytosol. rxn03762 (EC 2.5.1.66), encoded by 1601_._12_._peg_._1884 or 1601_._12_._peg_._975.

Riboflavin metabolism
- ATP + Riboflavin <-> ADP + FMN + H+ in the cytosol. ATP:riboflavin 5'-phosphotransferase (EC 2.7.1.26), encoded by 1601_._12_._peg_._2148 and 1601_._12_._peg_._2148.
- ATP + FMN -> PPi + FAD in the cytosol. ATP:FMN adenylyltransferase (EC 2.7.7.2), encoded by 1601_._12_._peg_._2148 and 1601_._12_._peg_._2148.

Synthesis and degradation of ketone bodies
- H2O + Acetyl-CoA + Acetoacetyl-CoA -> CoA + H+ + HMG-CoA in the cytosol. acetyl-CoA:acetoacetyl-CoA C-acetyltransferase (thioester-hydrolysing, carboxymethyl-forming) (EC 2.3.3.10, 4.1.3.5), encoded by 1601_._12_._peg_._1821.

Ether lipid metabolism
- CMP + 2 H+ + Plasmenylethanolamine <-> CDPethanolamine + 1-Alkenyl-2-acylglycerol in the cytosol. rxn07261 (EC 2.7.8.1), encoded by 1601_._12_._peg_._931.
- CDPethanolamine + 1-Alkyl-2-acylglycerol <-> CMP + 2 H+ + 1-Alkyl-2-acylglycerophosphoethanolamine in the cytosol. CDPethanolamine:1-alkyl-2-acylglycerol ethanolaminephosphotransferase (EC 2.7.8.1), encoded by 1601_._12_._peg_._931.

Lipoic acid metabolism
- ATP + Lipoate <-> PPi + Lipoyl-AMP in the cytosol. ATP:lipoate adenylyltransferase (EC 2.7.7.63), encoded by 1601_._12_._peg_._1041.

succinoglycan biosynthesis
- UDP-galactose + Undecaprenylphosphate <-> UMP + alpha-D-Galactosyl-diphosphoundecaprenol in the cytosol. UDP galactose:undecaprenyl-phosphate galactose phosphotransferase (EC 2.7.8.6), encoded by 1601_._12_._peg_._153.

Polycyclic aromatic hydrocarbon degradation
- H2O + NAD + 1-Hydroxy-2-naphthaldehyde <-> NADH + 2 H+ + 1-Hydroxy-2-naphthoate in the cytosol. rxn03921 (EC 1.2.1.-), encoded by 1601_._12_._peg_._1825.
- H2O + NAD + o-Formylbenzoic acid <-> NADH + 2 H+ + Phthalate in the cytosol. 2-formylbenzoate:NAD+ oxidoreductase (EC 1.2.1.78), encoded by 1601_._12_._peg_._1825.

Lysine degradation
- 2-Oxo-6-aminocaproate -> H2O + H+ + delta1-Piperideine-2-carboxylate in the cytosol. 6-Amino-2-oxohexanoate cyclation, no gene assigned.
- H2O + NADP + Lysopine <-> NADPH + Pyruvate + L-Lysine + H+ in the cytosol. N2-(D-1-carboxylethyl)-L-lysine:NADP+ oxidoreductase (L-lysine-forming) (EC 1.5.1.16), encoded by 1601_._12_._peg_._2187.

Flavone and flavonol biosynthesis
- S-Adenosyl-L-methionine + Apigenin <-> S-Adenosyl-homocysteine + H+ + Acacetin in the cytosol. S-Adenosyl-L-methionine:5,7,4'-trihydroxyflavone 4'-O-methyltransferase (EC 2.1.1.75), encoded by 1601_._12_._peg_._1066.

rubber biosynthesis
- Isopentenyldiphosphate + Farnesyldiphosphate -> PPi + H+ + trans,trans,cis-Geranylgeranyl diphosphate in the cytosol. Farnesyl diphosphate:Isopentenyl diphosphate farnesyl cistransferase (EC 2.5.1.-), encoded by 1601_._12_._peg_._226.

Nitrogen metabolism
- H2O + NADP + Nitrite <-> NADPH + H+ + Nitrate in the cytosol. nitrite:NADP+ oxidoreductase (EC 1.7.1.2, 1.7.1.3), encoded by 1601_._12_._peg_._1636.

sophoraflavanone G biosynthesis
- DMAPP + Leachianone G <-> PPi + H+ + Sophoraflavanone G in the cytosol. dimethylallyl-diphosphate:leachianone-G 2''-dimethylallyltransferase (EC 2.5.1.71), encoded by 1601_._12_._peg_._814.

glycerol degradation V
- Phosphoenolpyruvate + Glycerone <-> Pyruvate + Glycerone-phosphate in the cytosol. Phosphoenolpyruvate:glycerone phosphotransferase (EC 2.7.1.121), encoded by 1601_._12_._peg_._1408 or 1601_._12_._peg_._1408 or 1601_._12_._peg_._1407 or 1601_._12_._peg_._1406.

heterolactic fermentation
- NAD + 6-Phospho-D-gluconate <-> NADH + CO2 + D-Ribulose5-phosphate in the cytosol. rxn11040 (EC 1.1.1.343, 1.1.1.44), encoded by 1601_._12_._peg_._1816.

Tryptophan metabolism
- H2O + NADP + 5-(2'-Formylethyl)-4,6-dihydroxypicolinate <-> NADPH + 2 H+ + 5-(2'-Carboxyethyl)-4,6-dihydroxypicolinate in the cytosol. rxn03366 (EC 1.2.1.-), encoded by 1601_._12_._peg_._1825.
- H2O + NAD + 5-(2'-Formylethyl)-4,6-dihydroxypicolinate <-> NADH + 2 H+ + 5-(2'-Carboxyethyl)-4,6-dihydroxypicolinate in the cytosol. rxn03365 (EC 1.2.1.-), encoded by 1601_._12_._peg_._1825.

ATP biosynthesis
- ADP [cytosol] + Phosphate [cytosol] + 4 H+ [extracellular] <-> H2O [cytosol] + ATP [cytosol] + 3 H+ [cytosol]. F(1)-ATPase (EC 3.6.3.14, 7.1.2.2), encoded by 1601_._12_._peg_._75 and 1601_._12_._peg_._76 and 1601_._12_._peg_._77 and 1601_._12_._peg_._78 and 1601_._12_._peg_._79.

Lipopolysaccharide biosynthesis
- CTP + KDO -> PPi + H+ + CMP-KDO in the cytosol. CTP:3-deoxy-D-manno-octulosonate cytidylyltransferase (EC 2.7.7.38), encoded by 1601_._12_._peg_._227.

superpathway of methylglyoxal degradation
- D-Lactate + Ubiquinone-8 -> Pyruvate + Ubiquinol-8 in the cytosol. D-lactate dehydrogenase (EC 1.1.-.-, 1.1.2.4, 1.1.5.-), encoded by 1601_._12_._peg_._1847 or 1601_._12_._peg_._806.

aerobic respiration I (cytochrome c)
- NADH + H+ + Ubiquinone-8 -> NAD + Ubiquinol-8 in the cytosol. dihydronicotinamide adenine dinucleotide-coenzyme Q reductase (EC 1.6.5.2, 1.6.5.3, 1.6.5.9), encoded by 1601_._12_._peg_._1187 or 1601_._12_._peg_._1587 or 1601_._12_._peg_._585.

dibenzothiophene desulfurization
- H2O + 2'-Hydroxybiphenyl-2-sulfinate <-> Sulfite + 2-Biphenylol in the cytosol. 2'-hydroxybiphenyl-2-sulfinate sulfohydrolase (EC 3.13.1.3), encoded by 1601_._12_._peg_._486.

lactose degradation II
- H2O + 3-Ketolactose <-> beta-D-Glucose + 3-Keto-beta-D-galactose in the cytosol. 3-Ketolactose galactohydrolase (EC 3.2.1.23), encoded by 1601_._12_._peg_._1928.

Carotenoid biosynthesis
- Violaxanthin <-> Neoxanthin in the cytosol. violaxanthin-neoxanthin isomerase (epoxide-opening) (EC 5.3.99.9), encoded by 1601_._12_._peg_._2128 or 1601_._12_._peg_._252 or 1601_._12_._peg_._263 or 1601_._12_._peg_._50 or 1601_._12_._peg_._60.
- 9'-cis-Neoxanthin <-> 9-cis-Violaxanthin in the cytosol. violaxanthin-neoxanthin isomerase (epoxide-opening) (EC 5.3.99.9), encoded by 1601_._12_._peg_._2128 or 1601_._12_._peg_._252 or 1601_._12_._peg_._263 or 1601_._12_._peg_._50 or 1601_._12_._peg_._60.

Cyanoamino acid metabolism
- (Z)-Phenylacetaldehyde oxime <-> H2O + Benzyl cyanide in the cytosol. (Z)-phenylacetaldehyde-oxime hydro-lyase (EC 4.99.1.7), encoded by 1601_._12_._peg_._413.

Metabolism of xenobiotics by cytochrome P450
- NADH + H+ + Chloral hydrate <-> H2O + NAD + Trichloroethanol in the cytosol. Trichloroethanol:NAD+ oxidoreductase (EC 1.1.1.1), encoded by 1601_._12_._peg_._1727 or 1601_._12_._peg_._2113 or 1601_._12_._peg_._512.

Glycosphingolipid biosynthesis - ganglio series
- CMP-N-acetylneuraminate + GM3 <-> CMP + H+ + GD3 in the cytosol. CMP-N-acetylneuraminate:alpha-N-acetylneuraminyl-2,3-beta-D-galactoside alpha-2,8-N-acetylneuraminyltransferase (EC 2.4.99.8), encoded by 1601_._12_._peg_._1837.
- H2O + GM1 <-> Galactose + GM2 in the cytosol. D-Galactosyl-N-acetyl-D-galactosaminyl-(N-acetylneuraminyl)-D- galactosyl-D-glucosylceramide galactohydrolase (EC 3.2.1.23), encoded by 1601_._12_._peg_._1928.

Benzoate degradation
- H+ + 4-Carboxymuconolactone -> CO2 + 3-oxoadipate-enol-lactone in the cytosol. 4-Carboxymuconolactone carboxy-lyase (EC 4.1.1.44), encoded by 1601_._12_._peg_._1033.
- H2O + NAD + CO2 + Quinol -> NADH + O2 + 2 H+ + 4-Hydroxybenzoate in the cytosol. 4-hydroxybenzoate,NADH:oxygen oxidoreductase (1-hydroxylating, decarboxylating) (EC 1.14.13.64), no gene assigned.

L-methionine salvage from L-homocysteine
- Homocysteine + S-Methyl-L-methionine <-> 2 L-Methionine + H+ in the cytosol. S-methylmethionine homocysteine transmethylase (EC 2.1.1.10), encoded by 1601_._12_._peg_._1510.

L-lysine biosynthesis V
- NADPH + H+ + N2-Acetyl-L-aminoadipyl-delta-phosphate -> NADP + Phosphate + N2-Acetyl-L-aminoadipate semialdehyde in the cytosol. rxn04658 (EC 1.2.1.-), encoded by 1601_._12_._peg_._1825.

Sesquiterpenoid and triterpenoid biosynthesis
- Farnesyldiphosphate <-> PPi + H+ + alpha-Farnesene in the cytosol. (2E,6E)-farnesyl-diphosphate lyase [(3E,6E)-alpha-farnesene-forming] (EC 4.2.3.46), encoded by 1601_._12_._peg_._2240.

Drug metabolism - other enzymes
- PRPP + 5-FU <-> PPi + 5-Fluorouridine monophosphate in the cytosol. 5-fluorouridine monophosphate:diphosphate phospho-alpha-D-ribosyl-transferase (EC 2.4.2.10), encoded by 1601_._12_._peg_._399.
- H2O + H+ + 5'-Deoxy-5-fluorocytidine <-> NH3 + Doxifluridine in the cytosol. 5'-deoxy-5-fluorocytidine aminohydrolase (EC 3.5.4.5), encoded by 1601_._12_._peg_._1834.

C5-Branched dibasic acid metabolism
- CO2 + 2-Oxobutyrate <-> H+ + Methyloxaloacetate in the cytosol. methyloxaloacetate carboxy-lyase (2-oxobutanoate-forming) (EC 4.1.1.3), encoded by 1601_._12_._peg_._631.

Tyrosine metabolism
- NAD + 3,4-Dihydroxyphenylethyleneglycol <-> NADH + H+ + 3,4-Dihydroxymandelaldehyde in the cytosol. 3,4-Dihydroxyphenylethyleneglycol:NAD+ oxidoreductase (EC 1.1.1.1), encoded by 1601_._12_._peg_._1727 or 1601_._12_._peg_._2113 or 1601_._12_._peg_._512.

sedoheptulose bisphosphate bypass
- ATP + Sedoheptulose7-phosphate <-> ADP + H+ + Sedoheptulose 1,7-bisphosphate in the cytosol. ATP:Sedoheptulose 7-phosphate 1-phosphotransferase (EC 2.7.1.11), encoded by 1601_._12_._peg_._1290 or (1601_._12_._peg_._1016 or 1601_._12_._peg_._97).

Polyketide sugar unit biosynthesis
- dTDP-4-amino-4,6-dideoxy-D-glucose <-> NH3 + dTDP-3-oxo-4,6-dideoxy-D-glucose in the cytosol. dTDP-4-amino-4,6-dideoxy-D-glucose ammonia-lyase(dTDP-3-oxo-4,6-dideoxy-D-glucose-forming) (EC 4.3.1.-), encoded by 1601_._12_._peg_._2162.

pentose phosphate pathway (oxidative branch) I
- NADP + D-glucose-6-phosphate <-> NADPH + H+ + 6-phospho-D-glucono-1-5-lactone in the cytosol. D-glucose-6-phosphate:NADP+ 1-oxidoreductase (EC 1.1.1.363, 1.1.1.49), encoded by 1601_._12_._peg_._1902.

2'-deoxymugineic acid phytosiderophore biosynthesis
- 3 S-Adenosyl-L-methionine <-> 4 H+ + 3 5-Methylthioadenosine + Nicotianamine in the cytosol. S-adenosyl-L-methionine:S-adenosyl-L-methionine 3-amino-3-carboxypropyltransferase (EC 2.5.1.43), encoded by 1601_._12_._peg_._749.

superpathway of pentose and pentitol degradation
- D-Arabinonate <-> H2O + 2-Dehydro-3-deoxy-D-xylonate in the cytosol. D-Arabinonate hydro-lyase (EC 4.2.1.5), encoded by 1601_._12_._peg_._1178.

superpathway of chorismate metabolism
- 1-4-Dihydroxy-2-naphthoate + Farnesylfarnesylgeraniol -> CO2 + PPi + 2-Demethylmenaquinol 8 in the cytosol. 1,4-dihydroxy-2-naphthoate octaprenyltransferase (EC 2.5.1.74), no gene assigned.
- S-Adenosyl-L-methionine + 2-Demethylmenaquinol 8 -> S-Adenosyl-homocysteine + H+ + Menaquinol 8 in the cytosol. S-adenosylmethione:2-demthylmenaquinole methyltransferase (menaquinone 8) (EC 2.1.1.163), no gene assigned.

L-leucine degradation I
- NAD + CoA + 4MOP -> NADH + CO2 + Isovaleryl-CoA in the cytosol. 4-methyl-2-oxopentanoate:NAD+ oxidoreductase (CoA-mehtylpropanoylating) (EC 1.2.1.25), no gene assigned.

L-isoleucine degradation I
- NAD + CoA + 3MOP -> NADH + CO2 + 2-Methylbutyryl-CoA in the cytosol. (S)-3-methyl-2-oxopentanoate:NAD+ 2-oxidoreductase (CoA-methylbutanoylating) (EC 1.2.1.-, 1.2.1.25), no gene assigned.

enterobacterial common antigen biosynthesis
- UDP-N-acetylglucosamine + Undecaprenylphosphate -> UMP + Undecaprenyl diphospho N-acetyl-glucosamine in the cytosol. UDP-N-acetyl-D-glucosamine:undecaprenyl-phosphate N-acetyl-D-glucosamine phosphotransferase (EC 2.7.8.33), no gene assigned.